One subsystem of Clostridium_39 (cgj-tang/MAMBO_MCMC_run), a genome-scale metabolic model of Clostridium ljungdahlii: 16 reactions and 34 genes.
The model file names no subsystems; reactions are grouped by the subsystem or pathway that their identifiers have in BiGG, VMH, KEGG or MetaCyc, so a group may be only a fragment of its pathway.

- H2O + N-Acetyl-L-aspartate <=> Acetate + L-Aspartate in the cytosol_0. N-Acetyl-L-aspartate amidohydrolase (EC 3.5.1.15), encoded by fig|1538.8.peg.2317.
- H2O + O2 + L-Aspartate => NH3 + H2O2 + Oxaloacetate in the cytosol_0. L-Aspartic acid:oxygen oxidoreductase (deaminating) (EC 1.4.3.16, 1.4.3.2), encoded by fig|1538.8.peg.2447.
- 2-Oxoglutarate + L-Aspartate <=> L-Glutamate + Oxaloacetate in the cytosol_0. L-Aspartate:2-oxoglutarate aminotransferase (EC 2.6.1.1), encoded by (fig|1538.8.peg.2973) or (fig|1538.8.peg.1303) or (fig|1538.8.peg.3243) or (fig|1538.8.peg.1946) or (fig|1538.8.peg.4044) or (fig|1538.8.peg.1768) or (fig|1538.8.peg.3434) or (fig|1538.8.peg.852) or (fig|1538.8.peg.443) or (fig|1538.8.peg.2121).
- L-Glutamine + D-fructose-6-phosphate <=> L-Glutamate + D-Glucosamine phosphate in the cytosol_0. L glutamine D fructose 6 phosphate isomerase deaminating (EC 2.6.1.16), encoded by fig|1538.8.peg.4099.
- 2-Oxoglutarate + GABA <=> L-Glutamate + 4-Oxobutanoate in the cytosol_0. 4-Aminobutanoate:2-oxoglutarate aminotransferase (EC 2.6.1.19), encoded by fig|1538.8.peg.2036.
- ATP + NH3 + L-Glutamate => ADP + Phosphate + L-Glutamine + H+ in the cytosol_0. L-Glutamate:ammonia ligase (ADP-forming) (EC 6.3.1.2), encoded by fig|1538.8.peg.4246.
- H2O + ATP + L-Aspartate + L-Glutamine => PPi + AMP + L-Glutamate + 2 H+ + L-Asparagine in the cytosol_0. L-aspartate:L-glutamine amido-ligase (AMP-forming) (EC 6.3.5.4), encoded by (fig|1538.8.peg.2690) or (fig|1538.8.peg.524) or (fig|1538.8.peg.1753).
- H2O + NADP + L-Glutamate <=> NADPH + NH3 + 2-Oxoglutarate + H+ in the cytosol_0. L-Glutamate:NADP+ oxidoreductase (deaminating) (EC 1.4.1.3, 1.4.1.4), encoded by fig|1538.8.peg.244.
- NADP + 2 L-Glutamate <=> NADPH + 2-Oxoglutarate + L-Glutamine + H+ in the cytosol_0. L-Glutamate:NADP+ oxidoreductase (transaminating) (EC 1.4.1.13), encoded by (fig|1538.8.peg.1720) and ((fig|1538.8.peg.2422) or (fig|1538.8.peg.2407) or (fig|1538.8.peg.2415) or (fig|1538.8.peg.2386) or (fig|1538.8.peg.1721)).
- H2O + L-Glutamine => NH3 + L-Glutamate in the cytosol_0. L-Glutamine amidohydrolase (EC 3.5.1.2, 3.5.1.38, 6.3.5.4), encoded by fig|1538.8.peg.657.
- L-Glutamate + H+ => CO2 + GABA in the cytosol_0. L glutamate 1 carboxy lyase 4 aminobutanoate forming (EC 4.1.1.15), encoded by fig|1538.8.peg.3468.
- ATP + L-Aspartate + Citrulline <=> PPi + AMP + 2 H+ + L-Argininosuccinate in the cytosol_0. L-Citrulline:L-aspartate ligase (AMP-forming) (EC 6.3.4.5), encoded by fig|1538.8.peg.636.
- L-Argininosuccinate <=> L-Arginine + Fumarate in the cytosol_0. 2 Nomega L argininosuccinate arginine lyase fumarate forming (EC 4.3.2.1), encoded by fig|1538.8.peg.637.
- L-Aspartate <=> NH3 + Fumarate in the cytosol_0. L-Aspartate ammonia-lyase (EC 3.5.1.38, 4.3.1.1), encoded by (fig|1538.8.peg.393) or (fig|1538.8.peg.4283).
- L-Alanine + Glyoxalate <=> Pyruvate + Glycine in the cytosol_0. L-Alanine:glyoxylate aminotransferase (EC 2.6.1.44), encoded by ((fig|1538.8.peg.89) or (fig|1538.8.peg.102)) and unknown gene.
- H2O + 2 ATP + CO2 + NH3 <=> 2 ADP + Phosphate + 3 H+ + Carbamoylphosphate in the cytosol_0. Carbon dioxide ammonia ligase ADP forming carbamate phosphorylating (EC 6.3.4.16, 6.3.4.16-), encoded by fig|1538.8.peg.203.

Genes: fig|1538.8.peg.2447, fig|1538.8.peg.2690, fig|1538.8.peg.524, fig|1538.8.peg.1753, fig|1538.8.peg.637, fig|1538.8.peg.2317, fig|1538.8.peg.89, fig|1538.8.peg.102, fig|1538.8.peg.4099, fig|1538.8.peg.2036, fig|1538.8.peg.4246, fig|1538.8.peg.203, fig|1538.8.peg.657, fig|1538.8.peg.244, fig|1538.8.peg.2973, fig|1538.8.peg.1303, fig|1538.8.peg.3243, fig|1538.8.peg.1946, fig|1538.8.peg.4044, fig|1538.8.peg.1768, fig|1538.8.peg.3434, fig|1538.8.peg.852, fig|1538.8.peg.443, fig|1538.8.peg.2121, fig|1538.8.peg.3468, fig|1538.8.peg.636, fig|1538.8.peg.1720, fig|1538.8.peg.2422, fig|1538.8.peg.2407, fig|1538.8.peg.2415, fig|1538.8.peg.2386, fig|1538.8.peg.1721, fig|1538.8.peg.393, fig|1538.8.peg.4283

Subsystem: Alanine, aspartate and glutamate metabolism